One subsystem of AGORA2 Escherichia coli PA2, a genome-scale metabolic model of Escherichia coli PA2, version 2.01: 12 reactions and 7 genes.

reaction | equation | compartment | EC | gene rule | PMID
Cytosine Deaminase | cytosine + H2O + H+ -> Ammonium + uracil | cytosol | 3.5.4.1 | ECPA2_RS21605 | -
Pyrimidine-Nucleoside Phosphorylase (Uracil) | phosphate + Uridine <-> alpha-D-Ribose 1-phosphate + uracil | cytosol | 2.4.2.2, 2.4.2.3 | ECPA2_RS02935 | -
DUTP Diphosphatase | dUTP + H2O -> dUMP + H+ + Diphosphate | cytosol | 3.6.1.-, 3.6.1.23, 3.6.1.9 | ECPA2_RS04125 | -
5-Nucleotidase (dUMP) | dUMP + H2O -> Deoxyuridine + phosphate | cytosol | 3.1.3.5, 3.1.3.89 | ECPA2_RS20895 or ECPA2_RS08140 | -
5-Methylcytosine aminohydrolase | 5-Methylcytosine + H2O + H+ -> Ammonium + Thymine | cytosol | 3.5.4.1 | ECPA2_RS21605 | -
Thymidine Phosphorylase | phosphate + Thymidine <-> 2-Deoxy-D-ribose 1-phosphate + Thymine | cytosol | 2.4.2.2, 2.4.2.4 | ECPA2_RS23555 | -
5-Nucleotidase (UMP) | H2O + UMP -> phosphate + Uridine | cytosol | 3.1.3.5 | ECPA2_RS20895 | -
5-Nucleotidase (dCMP) | dCMP + H2O -> Deoxycytidine + phosphate | cytosol | 3.1.3.5, 3.1.3.89 | ECPA2_RS20895 | -
Deoxycytidine Deaminase | Deoxycytidine + H2O + H+ -> Deoxyuridine + Ammonium | cytosol | 3.5.4.5 | ECPA2_RS11085 | -
5-Nucleotidase (CMP) | CMP + H2O -> Cytidine + phosphate | cytosol | 3.1.3.5, 3.1.3.91 | ECPA2_RS20895 | -
Cytidine Deaminase | Cytidine + H2O + H+ -> Ammonium + Uridine | cytosol | 3.5.4.5 | ECPA2_RS11085 | -
5-Nucleotidase (dTMP) | dTMP + H2O -> phosphate + Thymidine | cytosol | 3.1.3.35, 3.1.3.5, 3.1.3.89 | ECPA2_RS20895 | -

Subsystem: Pyrimidine catabolism